Pathway: Phenylalanine, tyrosine and tryptophan biosynthesis - Rhizobium sp. Pop5
KEGG pathway rhip00400
Organism: Rhizobium sp. Pop5 (Prokaryotes > Bacteria > Alphaproteobacteria > Rhizobium)
Projected from a reference pathway through KEGG orthologs, so not all of it need apply to this organism.
Only part of this genome's gene assignments is listed here.
Class: Metabolism > Amino acid metabolism

## Reactions
  2-Dehydro-3-deoxy-D-arabino-heptonate 7-phosphate => 3-Dehydroquinate. 2-Dehydro-3-deoxy-D-arabino-heptonate 7-phosphate <=> 3-Dehydroquinate + Orthophosphate (R03083, EC 4.2.3.4). Catalysed by 3-dehydroquinate synthase: aroB (NE852_20075).
  3-Dehydroquinate <=> 3-Dehydroshikimate. 3-Dehydroquinate <=> 3-Dehydroshikimate + H2O (R03084, EC 4.2.1.10). Catalysed by 3-dehydroquinate dehydratase II: aroQ (NE852_09435), aroQ (NE852_13605).
  5-O-(1-Carboxyvinyl)-3-phosphoshikimate => Chorismate. 5-O-(1-Carboxyvinyl)-3-phosphoshikimate <=> Chorismate + Orthophosphate (R01714, EC 4.2.3.5). Catalysed by chorismate synthase: aroC (NE852_05365).
  Indoleglycerol phosphate <=> L-Tryptophan. L-Serine + Indoleglycerol phosphate <=> L-Tryptophan + D-Glyceraldehyde 3-phosphate + H2O (R02722, EC 4.2.1.20). Catalysed by tryptophan synthase alpha chain: trpA (NE852_21815).
  3-Dehydroshikimate => 3,4-Dihydroxybenzoate. 3-Dehydroshikimate <=> 3,4-Dihydroxybenzoate + H2O (R01627, EC 4.2.1.118). Catalysed by 3-dehydroshikimate dehydratase: NE852_27955.
  Indoleglycerol phosphate <=> Indole. Indoleglycerol phosphate <=> Indole + D-Glyceraldehyde 3-phosphate (R02340, EC 4.2.1.20). Catalysed by tryptophan synthase alpha chain: trpA.
  Indole => L-Tryptophan. L-Serine + Indole <=> L-Tryptophan + H2O (R00674, EC 4.2.1.20). Catalysed by tryptophan synthase alpha chain: trpA.

## Modules complete in this genome
  Shikimate pathway, phosphoenolpyruvate + erythrose-4P => chorismate (M00022)
  Tryptophan biosynthesis, chorismate => tryptophan (M00023)
